A KEGG organism pathway
Organism: Aeromonas hydrophila J-1 (Prokaryotes > Bacteria > other Gammaproteobacteria > Aeromonas)
Genes are placed on KEGG's reference pathway by orthology. The organism may not use every step.

## Reactions
  Homogentisate => 4-Maleylacetoacetate. Homogentisate + Oxygen <=> 4-Maleylacetoacetate (R02519, EC 1.13.11.5). Catalysed by homogentisate 1,2-dioxygenase: V469_08485.
  4-Maleylacetoacetate <=> 4-Fumarylacetoacetate (R03181, EC 5.2.1.2). Catalysed by maleylacetoacetate isomerase: V469_08495.
  4-Fumarylacetoacetate => Fumarate + Acetoacetate. Acetoacetate + Fumarate <=> 4-Fumarylacetoacetate + H2O (R01364, EC 3.7.1.2). Catalysed by fumarylacetoacetate (FAA) hydrolase: V469_08490.
  Acrylamide => Acrylic acid. Acrylic acid + Ammonia <=> Acrylamide + H2O (R05551, EC 3.5.1.4). Catalysed by amidase: V469_19380.
  2-Phenylacetamide => Phenylacetic acid. 2-Phenylacetamide + H2O <=> Phenylacetic acid + Ammonia (R02540, EC 3.5.1.4). Catalysed by amidase: V469_19380.

This pathway is Styrene degradation - Aeromonas hydrophila J-1.
KEGG pathway ahj00643
Class: Metabolism > Xenobiotics biodegradation and metabolism
